Fusobacterium nucleatum subsp. nucleatum ATCC 25586 SEED model (ModelSEED/ProjectNotebooks): Exchange and demand reactions
Organism: Fusobacterium nucleatum subsp. nucleatum ATCC 25586
83 reactions.

Boundary reactions, extracellular, both ways: BIOT; L-Methionine S-oxide; Urea; Thiamin; Na+; met-L-ala-L; meso-2,6-Diaminopimelate; L-Isoleucine; HYXN; Vitamin B12r; Ca2+; H2O; ala-L-glu-L; chromate; gly-asp-L; Gly-Cys; gly-pro-L; PAN; L-Methionine; Sulfate; D-Fructose; Thyminose; L-Glutamate; Acetoacetate; Gly-Phe; D-Ribose; Uracil; Vitamin B12; Galactose; Ornithine; L-Valine; Gly-Tyr; Phosphate; Nitrite; Glycerol; L-Tryptophan; L-Lysine; D-Methionine; Fe2+; Aminoethanol; Mn2+; Gly-Met; Mg; D-Mannose; ala-L-Thr-L; ocdca; Citrate; H+; Zn2+; Arsenite; Gly-Leu; Co2+; Gly-Gln; L-Leucine; L-Proline; Ala-Leu; O2; Cu2+; Glycine; Cd2+; L-Arginine; Butyrate; Hg2+; CO2; Cbl; L-alanylglycine; Arsenate; K+; L-methionine R-oxide; Ala-His; Spermidine; Fe(III)dicitrate; Cl-; ala-L-asp-L; gly-glu-L; gly-asn-L; fe3; Putrescine; L-Glutamine; Pb; Cys-Gly; Ala-Gln.

Boundary reactions, cytosol, both ways: Biomass.